Metabolic pathways - Gluconobacter oxydans 621H (part 3 of 6)
KEGG pathway gox01100
Organism: Gluconobacter oxydans 621H (Prokaryotes > Bacteria > Alphaproteobacteria > Gluconobacter)
The steps and any description are KEGG's general ones. This genome's genes are matched to them by orthology.

[UDP-Galf biosynthesis, UDP-Glc => UDP-Galf (module M01004, complete in this genome)]
Step 2: UDP-alpha-D-galactose <=> UDP-alpha-D-galactofuranose (R00505, EC 5.4.99.9). Catalysed by UDP-galactopyranose mutase: GOX1488.

[Reductive pentose phosphate cycle (Calvin cycle) (module M00165, partly present)]
Step 1: CO2 + D-Ribulose 1,5-bisphosphate <=> 3-Phospho-D-glycerate. Reaction R00024. No gene is listed for this step.
Step 2: 3-Phospho-D-glycerate <=> 3-Phospho-D-glyceroyl phosphate. Reaction R01512 (GOX0507), as in step 3 of module M00002.
Step 3: 3-Phospho-D-glyceroyl phosphate <=> D-Glyceraldehyde 3-phosphate. Reaction R01061 (GOX0508), as in step 2 of module M00002.
Step 4: D-Glyceraldehyde 3-phosphate <=> Glycerone phosphate. Reaction R01015 (GOX2284), as in step 1 of module M00002.
Step 5: D-Glyceraldehyde 3-phosphate + Glycerone phosphate <=> D-Fructose 1,6-bisphosphate. D-Fructose 1,6-bisphosphate <=> Glycerone phosphate + D-Glyceraldehyde 3-phosphate (R01068, EC 4.1.2.13). Catalysed by fructose-bisphosphate aldolase, class I: GOX1540; fructose-bisphosphate aldolase, class II: GOX0780.
Step 6: D-Fructose 1,6-bisphosphate <=> D-Fructose 6-phosphate. D-Fructose 1,6-bisphosphate + H2O <=> D-Fructose 6-phosphate + Orthophosphate (R00762, EC 3.1.3.11). Catalysed by fructose-1,6-bisphosphatase II / sedoheptulose-1,7-bisphosphatase: GOX1516.
Step 7: D-Fructose 6-phosphate + D-Glyceraldehyde 3-phosphate <=> D-Erythrose 4-phosphate + D-Xylulose 5-phosphate. Reaction R01067 (GOX1703), as in step 8 of module M00004.
Step 8: D-Erythrose 4-phosphate + Glycerone phosphate <=> Sedoheptulose 1,7-bisphosphate. Sedoheptulose 1,7-bisphosphate <=> Glycerone phosphate + D-Erythrose 4-phosphate (R01829, EC 4.1.2.13). Catalysed by fructose-bisphosphate aldolase, class I: GOX1540; fructose-bisphosphate aldolase, class II: GOX0780.
Step 9: From the product of step 7: D-Erythrose 4-phosphate + D-Fructose 6-phosphate <=> Sedoheptulose 7-phosphate + D-Glyceraldehyde 3-phosphate. Reaction R08575 (GOX1704), as in step 7 of module M00004.
Step 10: From the product of step 8: Sedoheptulose 1,7-bisphosphate <=> Sedoheptulose 7-phosphate. Sedoheptulose 1,7-bisphosphate + H2O <=> Sedoheptulose 7-phosphate + Orthophosphate (R01845, EC 3.1.3.11, 3.1.3.37). Catalysed by fructose-1,6-bisphosphatase II / sedoheptulose-1,7-bisphosphatase: GOX1516.
Step 11: Sedoheptulose 7-phosphate + D-Glyceraldehyde 3-phosphate <=> D-Ribose 5-phosphate + D-Xylulose 5-phosphate. Reaction R01641 (GOX1703), as in step 6 of module M00004.
Step 12: D-Ribose 5-phosphate <=> D-Ribulose 5-phosphate. Reaction R01056 (GOX1708), as in step 5 of module M00004.
Step 13: From the product of step 11: D-Xylulose 5-phosphate <=> D-Ribulose 5-phosphate. Reaction R01529 (GOX1352), as in step 4 of module M00004.
Step 14: D-Ribulose 5-phosphate <=> D-Ribulose 1,5-bisphosphate. Reaction R01523. No gene is listed for this step.

[Tetrahydrofolate biosynthesis, GTP => THF (module M00126, partly present)]
Step 1: GTP <=> Formamidopyrimidine nucleoside triphosphate. Reaction R00428 (GOX1537), as in step 1 of module M00988.
Step 2: Formamidopyrimidine nucleoside triphosphate <=> 2,5-Diaminopyrimidine nucleoside triphosphate. Reaction R05046 (GOX1537), as in step 2 of module M00988.
Step 3: 2,5-Diaminopyrimidine nucleoside triphosphate <=> 2,5-Diamino-6-(5'-triphosphoryl-3',4'-trihydroxy-2'-oxopentyl)-amino-4-oxopyrimidine. Reaction R05048 (GOX1537), as in step 3 of module M00988.
Step 4: 2,5-Diamino-6-(5'-triphosphoryl-3',4'-trihydroxy-2'-oxopentyl)-amino-4-oxopyrimidine <=> 7,8-Dihydroneopterin 3'-triphosphate. Reaction R04639 (GOX1537), as in step 4 of module M00988.
Step 5: 7,8-Dihydroneopterin 3'-triphosphate <=> Dihydroneopterin phosphate. Reaction R04638. No gene is listed for this step.
Step 6: Dihydroneopterin phosphate <=> 7,8-Dihydroneopterin. Reaction R04621. No gene is listed for this step.
Alternative to steps 5-6: 7,8-Dihydroneopterin 3'-triphosphate <=> 7,8-Dihydroneopterin. 7,8-Dihydroneopterin 3'-triphosphate + 3 H2O <=> 7,8-Dihydroneopterin + 3 Orthophosphate (R04620, EC 3.1.3.1). Catalysed by alkaline phosphatase D: GOX0675.
Step 7: 7,8-Dihydroneopterin <=> 6-(Hydroxymethyl)-7,8-dihydropterin. 7,8-Dihydroneopterin <=> Glycolaldehyde + 6-(Hydroxymethyl)-7,8-dihydropterin (R03504, EC 4.1.2.25). Catalysed by dihydroneopterin aldolase / 2-amino-4-hydroxy-6-hydroxymethyldihydropteridine diphosphokinase: GOX1536.
Step 8: 6-(Hydroxymethyl)-7,8-dihydropterin <=> 6-Hydroxymethyl-7,8-dihydropterin diphosphate. ATP + 6-(Hydroxymethyl)-7,8-dihydropterin <=> AMP + 6-Hydroxymethyl-7,8-dihydropterin diphosphate (R03503, EC 2.7.6.3). Catalysed by dihydroneopterin aldolase / 2-amino-4-hydroxy-6-hydroxymethyldihydropteridine diphosphokinase: GOX1536.
Step 9: From the product of step 7: 6-(Hydroxymethyl)-7,8-dihydropterin <=> Dihydropteroate. 6-(Hydroxymethyl)-7,8-dihydropterin + 4-Aminobenzoate <=> Dihydropteroate + H2O (R03066, EC 2.5.1.15). Catalysed by dihydropteroate synthase: GOX1535.
Step 10: From the product of step 8: 6-Hydroxymethyl-7,8-dihydropterin diphosphate <=> Dihydropteroate. 6-Hydroxymethyl-7,8-dihydropterin diphosphate + 4-Aminobenzoate <=> Diphosphate + Dihydropteroate (R03067, EC 2.5.1.15). Catalysed by dihydropteroate synthase: GOX1535.
Step 11: Dihydropteroate <=> Dihydrofolate. ATP + Dihydropteroate + L-Glutamate <=> ADP + Orthophosphate + Dihydrofolate (R02237, EC 6.3.2.12, 6.3.2.17). Catalysed by dihydrofolate synthase / folylpolyglutamate synthase: GOX1205.
Step 12: Dihydrofolate <=> Tetrahydrofolate. Reaction R00936 or R00939. No gene is listed for this step.

[Methionine salvage pathway (module M00034, partly present)]
Step 1: L-Methionine <=> S-Adenosyl-L-methionine. Orthophosphate + Diphosphate + S-Adenosyl-L-methionine <=> ATP + L-Methionine + H2O (R00177, EC 2.5.1.6). Catalysed by S-adenosylmethionine synthetase: GOX0866.
Step 2: S-Adenosyl-L-methionine <=> S-Adenosylmethioninamine. S-Adenosyl-L-methionine + H+ <=> S-Adenosylmethioninamine + CO2 (R00178, EC 4.1.1.50). Catalysed by S-adenosylmethionine decarboxylase: GOX1090.
Step 3: S-Adenosylmethioninamine <=> 5'-Methylthioadenosine. S-Adenosylmethioninamine + Putrescine <=> 5'-Methylthioadenosine + Spermidine (R01920, EC 2.5.1.16). Catalysed by spermidine synthase: GOX1091.
Step 4: 5'-Methylthioadenosine <=> 5-Methylthio-D-ribose. Reaction R01401. No gene is listed for this step.
Step 5: 5-Methylthio-D-ribose <=> S-Methyl-5-thio-D-ribose 1-phosphate. ATP + 5-Methylthio-D-ribose <=> ADP + S-Methyl-5-thio-D-ribose 1-phosphate (R04143, EC 2.7.1.100). Catalysed by 5-methylthioribose kinase: GOX1782.
Alternative to steps 4-5: 5'-Methylthioadenosine <=> S-Methyl-5-thio-D-ribose 1-phosphate. 5'-Methylthioadenosine + Orthophosphate <=> Adenine + S-Methyl-5-thio-D-ribose 1-phosphate (R01402, EC 2.4.2.28). Catalysed by 5'-methylthioadenosine phosphorylase: GOX1897; purine-nucleoside/S-methyl-5'-thioadenosine phosphorylase / adenosine deaminase: GOX1136.
Step 6: S-Methyl-5-thio-D-ribose 1-phosphate <=> S-Methyl-5-thio-D-ribulose 1-phosphate (R04420, EC 5.3.1.23). Catalysed by methylthioribose-1-phosphate isomerase: GOX1605.
Step 7: S-Methyl-5-thio-D-ribulose 1-phosphate <=> 2,3-Diketo-5-methylthiopentyl-1-phosphate. S-Methyl-5-thio-D-ribulose 1-phosphate <=> 2,3-Diketo-5-methylthiopentyl-1-phosphate + H2O (R07392, EC 4.2.1.109). Catalysed by methylthioribulose-1-phosphate dehydratase: GOX1242.
Step 8: 2,3-Diketo-5-methylthiopentyl-1-phosphate <=> 2-Hydroxy-3-keto-5-methylthiopentenyl-1-phosphate. Reaction R07393. No gene is listed for this step.
Step 9: 2-Hydroxy-3-keto-5-methylthiopentenyl-1-phosphate <=> 1,2-Dihydroxy-5-(methylthio)pent-1-en-3-one. Reaction R07394. No gene is listed for this step.
Alternative to steps 8-9: 2,3-Diketo-5-methylthiopentyl-1-phosphate <=> 1,2-Dihydroxy-5-(methylthio)pent-1-en-3-one. 2,3-Diketo-5-methylthiopentyl-1-phosphate + H2O <=> 1,2-Dihydroxy-5-(methylthio)pent-1-en-3-one + Orthophosphate (R07395, EC 3.1.3.77). Catalysed by enolase-phosphatase E1: GOX1244.
Step 10: 1,2-Dihydroxy-5-(methylthio)pent-1-en-3-one <=> 4-Methylthio-2-oxobutanoic acid. 1,2-Dihydroxy-5-(methylthio)pent-1-en-3-one + Oxygen <=> 4-Methylthio-2-oxobutanoic acid + Formate (R07364, EC 1.13.11.54). Catalysed by 1,2-dihydroxy-3-keto-5-methylthiopentene dioxygenase: GOX1243.
Step 11: 4-Methylthio-2-oxobutanoic acid => L-Methionine. Reaction R07396 or R12507. No gene is listed for this step.

[KDO2-lipid A biosynthesis, Raetz pathway, LpxL-LpxM type (module M00060, partly present)]
Step 1: UDP-N-acetyl-alpha-D-glucosamine <=> UDP-3-O-(3-hydroxytetradecanoyl)-N-acetylglucosamine. (3R)-3-Hydroxytetradecanoyl-[acyl-carrier protein] + UDP-N-acetyl-alpha-D-glucosamine <=> Acyl-carrier protein + UDP-3-O-(3-hydroxytetradecanoyl)-N-acetylglucosamine (R04567, EC 2.3.1.129). Catalysed by UDP-N-acetylglucosamine acyltransferase: GOX1822.
Step 2: UDP-3-O-(3-hydroxytetradecanoyl)-N-acetylglucosamine <=> UDP-3-O-(3-hydroxytetradecanoyl)-D-glucosamine. UDP-3-O-(3-hydroxytetradecanoyl)-N-acetylglucosamine + H2O <=> UDP-3-O-(3-hydroxytetradecanoyl)-D-glucosamine + Acetate (R04587, EC 3.5.1.108). Catalysed by UDP-3-O-[3-hydroxymyristoyl] N-acetylglucosamine deacetylase: GOX0165.
Step 3: UDP-3-O-(3-hydroxytetradecanoyl)-D-glucosamine <=> UDP-2,3-bis(3-hydroxytetradecanoyl)glucosamine. UDP-3-O-(3-hydroxytetradecanoyl)-D-glucosamine + (3R)-3-Hydroxytetradecanoyl-[acyl-carrier protein] <=> UDP-2,3-bis(3-hydroxytetradecanoyl)glucosamine + Acyl-carrier protein (R04550, EC 2.3.1.191). Catalysed by UDP-3-O-[3-hydroxymyristoyl] glucosamine N-acyltransferase: GOX1820.
Step 4: UDP-2,3-bis(3-hydroxytetradecanoyl)glucosamine <=> Lipid X. UDP-2,3-bis(3-hydroxytetradecanoyl)glucosamine + H2O <=> UMP + Lipid X (R04549, EC 3.6.1.54). Catalysed by UDP-2,3-diacylglucosamine hydrolase: GOX1823.
Step 5: UDP-2,3-bis(3-hydroxytetradecanoyl)glucosamine + Lipid X <=> Lipid A disaccharide. UDP-2,3-bis(3-hydroxytetradecanoyl)glucosamine + Lipid X <=> UDP + Lipid A disaccharide (R04606, EC 2.4.1.182). Catalysed by lipid-A-disaccharide synthase: GOX0260.
Step 6: Lipid A disaccharide <=> 2,3,2'3'-Tetrakis(3-hydroxytetradecanoyl)-D-glucosaminyl-1,6-beta-D-glucosamine 1,4'-bisphosphate. ATP + Lipid A disaccharide <=> ADP + 2,3,2'3'-Tetrakis(3-hydroxytetradecanoyl)-D-glucosaminyl-1,6-beta-D-glucosamine 1,4'-bisphosphate (R04657, EC 2.7.1.130). Catalysed by tetraacyldisaccharide 4'-kinase: GOX1984.
Step 7: 2,3,2'3'-Tetrakis(3-hydroxytetradecanoyl)-D-glucosaminyl-1,6-beta-D-glucosamine 1,4'-bisphosphate <=> 3-Deoxy-D-manno-octulosonyl-lipid IV(A). 2,3,2'3'-Tetrakis(3-hydroxytetradecanoyl)-D-glucosaminyl-1,6-beta-D-glucosamine 1,4'-bisphosphate + CMP-3-deoxy-D-manno-octulosonate <=> 3-Deoxy-D-manno-octulosonyl-lipid IV(A) + CMP (R04658, EC 2.4.99.12). Catalysed by 3-deoxy-D-manno-octulosonic-acid transferase: GOX1985.
Step 8: 3-Deoxy-D-manno-octulosonyl-lipid IV(A) <=> KDO2-lipid IVA. 3-Deoxy-D-manno-octulosonyl-lipid IV(A) + CMP-3-deoxy-D-manno-octulosonate <=> KDO2-lipid IVA + CMP (R05074, EC 2.4.99.13). Catalysed by 3-deoxy-D-manno-octulosonic-acid transferase: GOX1985.
Step 9: KDO2-lipid IVA <=> Lauroyl-KDO2-lipid IV(A). Dodecanoyl-[acyl-carrier protein] + KDO2-lipid IVA <=> Lauroyl-KDO2-lipid IV(A) + Acyl-carrier protein (R05146, EC 2.3.1.241). Catalysed by Kdo2-lipid IVA lauroyltransferase/acyltransferase: GOX1983.
Step 10: Lauroyl-KDO2-lipid IV(A) <=> KDO2-lipid A. Reaction R05075. No gene is listed for this step.

[Methionine biosynthesis, aspartate => homoserine => methionine (module M00017, partly present)]
Step 1: L-Aspartate <=> 4-Phospho-L-aspartate. Reaction R00480 (GOX0037), as in step 1 of module M00016.
Step 2: 4-Phospho-L-aspartate <=> L-Aspartate 4-semialdehyde. Reaction R02291 (GOX0878), as in step 2 of module M00016.
Step 3: L-Aspartate 4-semialdehyde <=> L-Homoserine. Reaction R01773 (GOX1517), as in step 3 of module M00018. Alternatively: Reaction R01775 (GOX1517), as in step 3 of module M00018.
Step 4: L-Homoserine <=> O-Succinyl-L-homoserine. Succinyl-CoA + L-Homoserine <=> CoA + O-Succinyl-L-homoserine (R01777, EC 2.3.1.46). Catalysed by homoserine O-acetyltransferase/O-succinyltransferase: GOX0203.
Step 5: O-Succinyl-L-homoserine <=> L-Cystathionine. Reaction R03260. No gene is listed for this step.
Step 6: From the product of step 3: L-Homoserine <=> O-Phospho-L-homoserine. Reaction R01771 (GOX0178), as in step 4 of module M00018.
Step 7: O-Phospho-L-homoserine <=> L-Cystathionine. Reaction R13363. No gene is listed for this step.
Step 8: L-Cystathionine <=> L-Homocysteine. L-Cystathionine + H2O <=> L-Homocysteine + Ammonia + Pyruvate (R01286, EC 4.4.1.13). Catalysed by cysteine-S-conjugate beta-lyase: GOX0067.
Step 9: L-Homocysteine <=> L-Methionine. 5-Methyltetrahydrofolate + L-Homocysteine <=> Tetrahydrofolate + L-Methionine (R00946, EC 2.1.1.13). Catalysed by 5-methyltetrahydrofolate--homocysteine methyltransferase: GOX2074. Alternatively: 5-Methyltetrahydropteroyltri-L-glutamate + L-Homocysteine <=> Tetrahydropteroyltri-L-glutamate + L-Methionine (R04405, EC 2.1.1.14). Catalysed by 5-methyltetrahydropteroyltriglutamate--homocysteine methyltransferase: GOX2206.

[Riboflavin biosynthesis, plants and bacteria, GTP => riboflavin/FMN/FAD (module M00125, partly present)]
Step 1: GTP <=> 2,5-Diamino-6-(5-phospho-D-ribosylamino)pyrimidin-4(3H)-one. GTP + 4 H2O <=> Formate + 2,5-Diamino-6-(5-phospho-D-ribosylamino)pyrimidin-4(3H)-one + 2 Orthophosphate (R00425, EC 3.5.4.25). Catalysed by 3,4-dihydroxy 2-butanone 4-phosphate synthase / GTP cyclohydrolase II: GOX0980.
Step 2: 2,5-Diamino-6-(5-phospho-D-ribosylamino)pyrimidin-4(3H)-one <=> 5-Amino-6-(5'-phosphoribosylamino)uracil. 2,5-Diamino-6-(5-phospho-D-ribosylamino)pyrimidin-4(3H)-one + H2O <=> 5-Amino-6-(5'-phosphoribosylamino)uracil + Ammonia (R03459, EC 3.5.4.26). Catalysed by diaminohydroxyphosphoribosylaminopyrimidine deaminase / 5-amino-6-(5-phosphoribosylamino)uracil reductase: GOX0978.
Step 3: 5-Amino-6-(5'-phosphoribosylamino)uracil <=> 5-Amino-6-(5'-phospho-D-ribitylamino)uracil. 5-Amino-6-(5'-phospho-D-ribitylamino)uracil + NADP+ <=> 5-Amino-6-(5'-phosphoribosylamino)uracil + NADPH + H+ (R03458, EC 1.1.1.193). Catalysed by diaminohydroxyphosphoribosylaminopyrimidine deaminase / 5-amino-6-(5-phosphoribosylamino)uracil reductase: GOX0978.
Step 4: 5-Amino-6-(5'-phospho-D-ribitylamino)uracil <=> 5-Amino-6-(1-D-ribitylamino)uracil. Reaction R07280. No gene is listed for this step.
Step 5: New starting compound: D-Ribulose 5-phosphate <=> L-3,4-Dihydroxybutan-2-one 4-phosphate. D-Ribulose 5-phosphate <=> L-3,4-Dihydroxybutan-2-one 4-phosphate + Formate (R07281, EC 4.1.99.12). Catalysed by 3,4-dihydroxy 2-butanone 4-phosphate synthase / GTP cyclohydrolase II: GOX0980.
Step 6: 5-Amino-6-(1-D-ribitylamino)uracil + L-3,4-Dihydroxybutan-2-one 4-phosphate <=> 6,7-Dimethyl-8-(D-ribityl)lumazine. 5-Amino-6-(1-D-ribitylamino)uracil + L-3,4-Dihydroxybutan-2-one 4-phosphate <=> 6,7-Dimethyl-8-(D-ribityl)lumazine + 2 H2O + Orthophosphate (R04457, EC 2.5.1.78). Catalysed by 6,7-dimethyl-8-ribityllumazine synthase: GOX0981.
Step 7: 6,7-Dimethyl-8-(D-ribityl)lumazine <=> Riboflavin. 2 6,7-Dimethyl-8-(D-ribityl)lumazine <=> Riboflavin + 5-Amino-6-(1-D-ribitylamino)uracil (R00066, EC 2.5.1.9). Catalysed by riboflavin synthase: GOX0979.
Step 8: Riboflavin <=> FMN. ATP + Riboflavin <=> ADP + FMN (R00549, EC 2.7.1.26). Catalysed by riboflavin kinase / FMN adenylyltransferase: GOX1245.
Step 9: FMN <=> FAD. ATP + FMN <=> Diphosphate + FAD (R00161, EC 2.7.7.2). Catalysed by riboflavin kinase / FMN adenylyltransferase: GOX1245.

[Citrate cycle (TCA cycle, Krebs cycle) (module M00009, partly present)]
Step 1: Acetyl-CoA + Oxaloacetate <=> Citrate. Reaction R00351 (GOX1999), as in step 1 of module M00010.
Step 2: Citrate <=> Isocitrate. Reaction R01325 (GOX1335), as in step 2 of module M00010. Then: Reaction R01900 (GOX1335), as in step 2 of module M00010. Alternatively: Reaction R01324 (GOX1335), as in step 2 of module M00010.
Step 3: Isocitrate <=> 2-Oxoglutarate. Reaction R00709 (GOX1336), as in step 3 of module M00010.
Step 4: 2-Oxoglutarate + Enzyme N6-(lipoyl)lysine => [Dihydrolipoyllysine-residue succinyltransferase] S-succinyldihydrolipoyllysine. 2-Oxoglutarate + Thiamin diphosphate <=> 3-Carboxy-1-hydroxypropyl-ThPP + CO2 (R00621, EC 1.2.4.2). Catalysed by 2-oxoglutarate dehydrogenase E1 component: GOX0882. Then: 3-Carboxy-1-hydroxypropyl-ThPP + Enzyme N6-(lipoyl)lysine <=> [Dihydrolipoyllysine-residue succinyltransferase] S-succinyldihydrolipoyllysine + Thiamin diphosphate (R03316, EC 1.2.4.2). Catalysed by 2-oxoglutarate dehydrogenase E1 component: GOX0882. Alternatively: 2-Oxoglutarate + Enzyme N6-(lipoyl)lysine <=> [Dihydrolipoyllysine-residue succinyltransferase] S-succinyldihydrolipoyllysine + CO2 (R01700, EC 1.2.4.2). Catalysed by 2-oxoglutarate dehydrogenase E1 component: GOX0882.
Step 5: [Dihydrolipoyllysine-residue succinyltransferase] S-succinyldihydrolipoyllysine => Succinyl-CoA + Enzyme N6-(dihydrolipoyl)lysine. Succinyl-CoA + Enzyme N6-(dihydrolipoyl)lysine <=> CoA + [Dihydrolipoyllysine-residue succinyltransferase] S-succinyldihydrolipoyllysine (R02570, EC 2.3.1.61). Catalysed by 2-oxoglutarate dehydrogenase E2 component (dihydrolipoamide succinyltransferase): GOX1073.
Step 6: Enzyme N6-(dihydrolipoyl)lysine <=> Enzyme N6-(lipoyl)lysine. Enzyme N6-(dihydrolipoyl)lysine + NAD+ <=> Enzyme N6-(lipoyl)lysine + NADH + H+ (R07618, EC 1.8.1.4). Catalysed by dihydrolipoyl dehydrogenase: GOX2292.
Step 7: Succinyl-CoA <=> Succinate. Reaction R00405 or R00432 or R00727 or R10343. No gene is listed for this step.
Step 8: Succinate <=> Fumarate. Reaction R02164. No gene is listed for this step.
Step 9: Fumarate <=> (S)-Malate. (S)-Malate <=> Fumarate + H2O (R01082, EC 4.2.1.2). Catalysed by fumarate hydratase, class II: GOX1643.
Step 10: (S)-Malate <=> Oxaloacetate. (S)-Malate + Quinone <=> Oxaloacetate + Hydroquinone (R00361, EC 1.1.5.4). Catalysed by malate dehydrogenase (quinone): GOX2070.

[Heme biosynthesis, plants and bacteria, glutamate => heme (module M00121, partly present)]
Step 1: L-Glutamate <=> L-Glutamyl-tRNA(Glu). tRNA(Glu) + L-Glutamate + ATP <=> L-Glutamyl-tRNA(Glu) + Diphosphate + AMP (R05578, EC 6.1.1.17). Catalysed by glutamyl-tRNA synthetase: GOX1268, GOX1772.
Step 2: L-Glutamyl-tRNA(Glu) <=> (S)-4-Amino-5-oxopentanoate. Reaction R04109. No gene is listed for this step.
Step 3: (S)-4-Amino-5-oxopentanoate <=> 5-Aminolevulinate. Reaction R02272. No gene is listed for this step.
Step 4: 5-Aminolevulinate <=> Porphobilinogen. 2 5-Aminolevulinate <=> Porphobilinogen + 2 H2O (R00036, EC 4.2.1.24). Catalysed by porphobilinogen synthase: GOX2308.
Step 5: Porphobilinogen <=> Hydroxymethylbilane. 4 Porphobilinogen + H2O <=> Hydroxymethylbilane + 4 Ammonia (R00084, EC 2.5.1.61). Catalysed by hydroxymethylbilane synthase: GOX1883.
Step 6: Hydroxymethylbilane <=> Uroporphyrinogen III. Hydroxymethylbilane <=> Uroporphyrinogen III + H2O (R03165, EC 4.2.1.75). Catalysed by uroporphyrinogen-III synthase: GOX1884.
Step 7: Uroporphyrinogen III <=> Coproporphyrinogen III. Uroporphyrinogen III <=> Coproporphyrinogen III + 4 CO2 (R03197, EC 4.1.1.37). Catalysed by uroporphyrinogen decarboxylase: GOX1037.
Step 8: Coproporphyrinogen III <=> Protoporphyrinogen IX. Coproporphyrinogen III + Oxygen <=> Protoporphyrinogen IX + 2 CO2 + 2 H2O (R03220, EC 1.3.3.3). Catalysed by coproporphyrinogen III oxidase: GOX1896.
Step 9: Protoporphyrinogen IX <=> Protoporphyrin. Protoporphyrinogen IX + 3 Acceptor <=> Protoporphyrin + 3 Reduced acceptor (R12605, EC 1.3.99.-). Catalysed by protoporphyrinogen IX oxidase: GOX1035.
Step 10: Protoporphyrin <=> Heme. Protoporphyrin + Fe2+ <=> Heme + 2 H+ (R00310, EC 4.98.1.1). Catalysed by protoporphyrin/coproporphyrin ferrochelatase: GOX0874.

[C5 isoprenoid biosynthesis, non-mevalonate pathway (module M00096, partly present)]
Step 1: D-Glyceraldehyde 3-phosphate + Pyruvate <=> 1-Deoxy-D-xylulose 5-phosphate. Pyruvate + D-Glyceraldehyde 3-phosphate <=> 1-Deoxy-D-xylulose 5-phosphate + CO2 (R05636, EC 2.2.1.7). Catalysed by 1-deoxy-D-xylulose-5-phosphate synthase: GOX0252.
Step 2: 1-Deoxy-D-xylulose 5-phosphate <=> 2-C-Methyl-D-erythritol 4-phosphate. 2-C-Methyl-D-erythritol 4-phosphate + NADP+ <=> 1-Deoxy-D-xylulose 5-phosphate + NADPH + H+ (R05688, EC 1.1.1.267). Catalysed by 1-deoxy-D-xylulose-5-phosphate reductoisomerase: GOX1816.
Step 3: 2-C-Methyl-D-erythritol 4-phosphate <=> 4-(Cytidine 5'-diphospho)-2-C-methyl-D-erythritol. 2-C-Methyl-D-erythritol 4-phosphate + CTP <=> 4-(Cytidine 5'-diphospho)-2-C-methyl-D-erythritol + Diphosphate (R05633, EC 2.7.7.60). Catalysed by 2-C-methyl-D-erythritol 4-phosphate cytidylyltransferase / 2-C-methyl-D-erythritol 2,4-cyclodiphosphate synthase: GOX1669.
Step 4: 4-(Cytidine 5'-diphospho)-2-C-methyl-D-erythritol <=> 2-Phospho-4-(cytidine 5'-diphospho)-2-C-methyl-D-erythritol. 4-(Cytidine 5'-diphospho)-2-C-methyl-D-erythritol + ATP <=> 2-Phospho-4-(cytidine 5'-diphospho)-2-C-methyl-D-erythritol + ADP (R05634, EC 2.7.1.148). Catalysed by 4-diphosphocytidyl-2-C-methyl-D-erythritol kinase: GOX1559.
Step 5: 2-Phospho-4-(cytidine 5'-diphospho)-2-C-methyl-D-erythritol <=> 2-C-Methyl-D-erythritol 2,4-cyclodiphosphate. 2-Phospho-4-(cytidine 5'-diphospho)-2-C-methyl-D-erythritol <=> 2-C-Methyl-D-erythritol 2,4-cyclodiphosphate + CMP (R05637, EC 4.6.1.12). Catalysed by 2-C-methyl-D-erythritol 4-phosphate cytidylyltransferase / 2-C-methyl-D-erythritol 2,4-cyclodiphosphate synthase: GOX1669.
Step 6: 2-C-Methyl-D-erythritol 2,4-cyclodiphosphate <=> 1-Hydroxy-2-methyl-2-butenyl 4-diphosphate. 2-C-Methyl-D-erythritol 2,4-cyclodiphosphate + 2 Reduced ferredoxin <=> 1-Hydroxy-2-methyl-2-butenyl 4-diphosphate + H2O + 2 Oxidized ferredoxin (R08689, EC 1.17.7.1). Catalysed by (E)-4-hydroxy-3-methylbut-2-enyl-diphosphate synthase: GOX0034. Alternatively: 1-Hydroxy-2-methyl-2-butenyl 4-diphosphate + H2O + Oxidized flavodoxin <=> 2-C-Methyl-D-erythritol 2,4-cyclodiphosphate + Reduced flavodoxin (R10859, EC 1.17.7.3). Catalysed by (E)-4-hydroxy-3-methylbut-2-enyl-diphosphate synthase: GOX0034.
Step 7: 1-Hydroxy-2-methyl-2-butenyl 4-diphosphate <=> Isopentenyl diphosphate. 1-Hydroxy-2-methyl-2-butenyl 4-diphosphate + 2 Reduced ferredoxin + 2 H+ <=> Isopentenyl diphosphate + 2 Oxidized ferredoxin + H2O (R05884, EC 1.17.7.4). Catalysed by 4-hydroxy-3-methylbut-2-en-1-yl diphosphate reductase: GOX0179.
Step 8: Isopentenyl diphosphate <=> Dimethylallyl diphosphate. Reaction R01123. No gene is listed for this step.

[Tryptophan biosynthesis, chorismate => tryptophan (module M00023, partly present)]
Step 1: Chorismate <=> Anthranilate. Chorismate + Ammonia <=> Anthranilate + Pyruvate + H2O (R00985, EC 4.1.3.27). Catalysed by anthranilate synthase component I: GOX2286. Alternatively: Chorismate + L-Glutamine <=> Anthranilate + Pyruvate + L-Glutamate (R00986, EC 4.1.3.27). Catalysed by anthranilate synthase component I: GOX2286.
Step 2: Anthranilate <=> N-(5-Phospho-D-ribosyl)anthranilate. N-(5-Phospho-D-ribosyl)anthranilate + Diphosphate <=> Anthranilate + 5-Phospho-alpha-D-ribose 1-diphosphate (R01073, EC 2.4.2.18). Catalysed by anthranilate phosphoribosyltransferase: GOX2287.
Step 3: N-(5-Phospho-D-ribosyl)anthranilate <=> 1-(2-Carboxyphenylamino)-1-deoxy-D-ribulose 5-phosphate (R03509, EC 5.3.1.24). Catalysed by phosphoribosylanthranilate isomerase: GOX2234.
Step 4: 1-(2-Carboxyphenylamino)-1-deoxy-D-ribulose 5-phosphate <=> Indoleglycerol phosphate. 1-(2-Carboxyphenylamino)-1-deoxy-D-ribulose 5-phosphate <=> Indoleglycerol phosphate + CO2 + H2O (R03508, EC 4.1.1.48). Catalysed by indole-3-glycerol phosphate synthase: GOX2288.
Step 5: Indoleglycerol phosphate <=> L-Tryptophan. L-Serine + Indoleglycerol phosphate <=> L-Tryptophan + D-Glyceraldehyde 3-phosphate + H2O (R02722, EC 4.2.1.20). Catalysed by tryptophan synthase alpha chain: GOX1202; tryptophan synthase beta chain: GOX1201.

[De novo pyrimidine biosynthesis, glutamine (+ PRPP) => UMP (module M00051, partly present)]
Step 1: L-Glutamine <=> Carbamoyl phosphate. 2 ATP + L-Glutamine + HCO3- + H2O <=> 2 ADP + Orthophosphate + L-Glutamate + Carbamoyl phosphate (R00575, EC 6.3.5.5). Catalysed by carbamoyl-phosphate synthase large subunit: GOX0322; carbamoyl-phosphate synthase small subunit: GOX0321.
Step 2: Carbamoyl phosphate <=> N-Carbamoyl-L-aspartate. Carbamoyl phosphate + L-Aspartate <=> Orthophosphate + N-Carbamoyl-L-aspartate (R01397, EC 2.1.3.2). Catalysed by aspartate carbamoyltransferase catalytic subunit: GOX1267.
Step 3: N-Carbamoyl-L-aspartate <=> (S)-Dihydroorotate. (S)-Dihydroorotate + H2O <=> N-Carbamoyl-L-aspartate (R01993, EC 3.5.2.3). Catalysed by dihydroorotase: GOX1266, GOX1965.
Step 4: (S)-Dihydroorotate <=> Orotate. (S)-Dihydroorotate + Quinone <=> Orotate + Hydroquinone (R01868, EC 1.3.5.2). Catalysed by dihydroorotate dehydrogenase: GOX0473.
Step 5: Orotate + 5-Phospho-alpha-D-ribose 1-diphosphate <=> Orotidine 5'-phosphate. Orotidine 5'-phosphate + Diphosphate <=> Orotate + 5-Phospho-alpha-D-ribose 1-diphosphate (R01870, EC 2.4.2.10). Catalysed by orotate phosphoribosyltransferase: GOX1998.
Step 6: Orotidine 5'-phosphate <=> UMP. Orotidine 5'-phosphate <=> UMP + CO2 (R00965, EC 4.1.1.23). Catalysed by orotidine-5'-phosphate decarboxylase: GOX2235.

[Siroheme biosynthesis, glutamyl-tRNA => siroheme (module M00846, partly present)]
Step 1: L-Glutamyl-tRNA(Glu) <=> (S)-4-Amino-5-oxopentanoate. Reaction R04109. No gene is listed for this step.
Step 2: (S)-4-Amino-5-oxopentanoate <=> 5-Aminolevulinate. Reaction R02272. No gene is listed for this step.
Step 3: 5-Aminolevulinate <=> Porphobilinogen. Reaction R00036 (GOX2308), as in step 4 of module M00121.
Step 4: Porphobilinogen <=> Hydroxymethylbilane. Reaction R00084 (GOX1883), as in step 5 of module M00121.
Step 5: Hydroxymethylbilane <=> Uroporphyrinogen III. Reaction R03165 (GOX1884), as in step 6 of module M00121.
Step 6: Uroporphyrinogen III <=> Precorrin 2. 2 S-Adenosyl-L-methionine + Uroporphyrinogen III <=> 2 S-Adenosyl-L-homocysteine + Precorrin 2 (R03194, EC 2.1.1.107). Catalysed by uroporphyrin-III C-methyltransferase / precorrin-2 dehydrogenase / sirohydrochlorin ferrochelatase: GOX2065.
Step 7: Precorrin 2 <=> Sirohydrochlorin. Precorrin 2 + NAD+ <=> Sirohydrochlorin + NADH + H+ (R03947, EC 1.3.1.76). Catalysed by uroporphyrin-III C-methyltransferase / precorrin-2 dehydrogenase / sirohydrochlorin ferrochelatase: GOX2065.
Step 8: Sirohydrochlorin <=> Siroheme. Siroheme + 2 H+ <=> Fe2+ + Sirohydrochlorin (R02864, EC 4.99.1.4). Catalysed by uroporphyrin-III C-methyltransferase / precorrin-2 dehydrogenase / sirohydrochlorin ferrochelatase: GOX2065.

[Thiamine biosynthesis, prokaryotes, AIR (+ DXP/glycine) => TMP/TPP (module M00895, partly present)]
Step 1: Sulfur-carrier protein <=> Adenylyl-[sulfur-carrier protein]. Reaction R07459. No gene is listed for this step.
Step 2: Adenylyl-[sulfur-carrier protein] <=> Thiocarboxy-[sulfur-carrier protein]. Reaction R07461. No gene is listed for this step.
Step 3: New starting compound: Glycine <=> Iminoglycine. Glycine + Oxygen <=> Iminoglycine + Hydrogen peroxide (R07463, EC 1.4.3.19). Catalysed by glycine oxidase: GOX2226.
Step 4: 1-Deoxy-D-xylulose 5-phosphate + Iminoglycine + Thiocarboxy-[sulfur-carrier protein] <=> 2-[(2R,5Z)-2-Carboxy-4-methylthiazol-5(2H)-ylidene]ethyl phosphate. 1-Deoxy-D-xylulose 5-phosphate + Iminoglycine + Thiocarboxy-[sulfur-carrier protein] <=> 2-[(2R,5Z)-2-Carboxy-4-methylthiazol-5(2H)-ylidene]ethyl phosphate + Sulfur-carrier protein + 2 H2O (R10247, EC 2.8.1.10). Catalysed by thiazole synthase: GOX2227.
Step 5: 2-[(2R,5Z)-2-Carboxy-4-methylthiazol-5(2H)-ylidene]ethyl phosphate <=> 2-(2-Carboxy-4-methylthiazol-5-yl)ethyl phosphate. Reaction R09977. No gene is listed for this step.
Step 6: New starting compound: Aminoimidazole ribotide <=> 4-Amino-2-methyl-5-(phosphooxymethyl)pyrimidine. Aminoimidazole ribotide + S-Adenosyl-L-methionine <=> 4-Amino-2-methyl-5-(phosphooxymethyl)pyrimidine + 5'-Deoxyadenosine + L-Methionine + Formate + CO (R03472, EC 4.1.99.17). Catalysed by phosphomethylpyrimidine synthase: GOX2225.
